1262797.0 (lanl/friendlyNets): Pentose and glucuronate interconversions
Organism: Clostridium sp. CAG:349
3 reactions and 3 genes.
The model file names no subsystems; reactions are grouped by the subsystem or pathway that their identifiers have in BiGG, VMH, KEGG or MetaCyc, so a group may be only a fragment of its pathway.

1. ATP:D-xylulose 5-phosphotransferase, EC 2.7.1.17
   D-Lyxulose + ATP -> D-Xylulose5-phosphate + ADP + H+  (cytosol)
   Genes: CDD09707.1

2. UTP:alpha-D-glucose-1-phosphate uridylyltransferase, EC 2.7.7.9
   UTP + Glucose-1-phosphate -> UDP-glucose + PPi  (cytosol)
   Genes: CDD10627.1

3. L-Arabitol:NADP+ 1-oxidoreductase, EC 1.1.1.21
   L-Lyxitol + NADP <-> L-Arabinose + NADPH + H+  (cytosol)
   Genes: CDD08866.1